AGORA2 Enterococcus faecalis 599: Nucleotide salvage pathway
Organism: Enterococcus faecalis 599
4 reactions and 9 genes.

1. Adenine Phosphoribosyltransferase, EC 2.4.2.7, 2.4.2.8
   Adenine + 5-Phospho-alpha-D-ribose 1-diphosphate → AMP + Diphosphate  (cytosol)
   Genes: HMPREF1327_RS13945 or WP_002357441.1

2. Guanine Phosphoribosyltransferase, EC 2.4.2.22, 2.4.2.7, 2.4.2.8
   Guanine + 5-Phospho-alpha-D-ribose 1-diphosphate → GMP + Diphosphate  (cytosol)
   Genes: WP_002356260.1 or HMPREF1327_RS07315

3. Hypoxanthine Phosphoribosyltransferase (Hypoxanthine), EC 2.4.2.8
   Hypoxanthine + 5-Phospho-alpha-D-ribose 1-diphosphate → IMP + Diphosphate  (cytosol)
   Genes: HMPREF1327_RS07315 or WP_002356260.1

4. uracil phosphoribosyltransferase, EC 2.4.2.9
   5-Phospho-alpha-D-ribose 1-diphosphate + uracil → Diphosphate + UMP  (cytosol)
   Genes: (WP_002405064.1 or HMPREF1327_RS09995 or HMPREF1327_RS13785 or WP_002356624.1 or WP_002358353.1) and HMPREF1327_RS13785

Genes: HMPREF1327_RS13945, WP_002357441.1, WP_002356260.1, HMPREF1327_RS07315, WP_002405064.1, HMPREF1327_RS09995, HMPREF1327_RS13785, WP_002356624.1, WP_002358353.1